# Thiamine metabolism - Bifidobacterium animalis subsp. lactis Bl12
KEGG pathway bani00730
Organism: Bifidobacterium animalis subsp. lactis Bl12 (Prokaryotes > Bacteria > Actinomycetota > Bifidobacterium)
Genes are placed on KEGG's reference pathway by orthology. The organism may not use every step.
Class: Metabolism > Metabolism of cofactors and vitamins

[Thiamine salvage pathway, HMP/HET => TMP (module M00899, complete in this genome)]
Step 1: 5-(2-Hydroxyethyl)-4-methylthiazole => 4-Methyl-5-(2-phosphooxyethyl)thiazole. ATP + 5-(2-Hydroxyethyl)-4-methylthiazole <=> ADP + 4-Methyl-5-(2-phosphooxyethyl)thiazole (R04448, EC 2.7.1.50). Catalysed by hydroxyethylthiazole kinase: BL12_06195.
Step 2: New starting compound: 4-Amino-5-hydroxymethyl-2-methylpyrimidine => 4-Amino-2-methyl-5-(phosphooxymethyl)pyrimidine. ATP + 4-Amino-5-hydroxymethyl-2-methylpyrimidine <=> ADP + 4-Amino-2-methyl-5-(phosphooxymethyl)pyrimidine (R03471, EC 2.7.1.49). Catalysed by hydroxymethylpyrimidine kinase / phosphomethylpyrimidine kinase / thiamine-phosphate diphosphorylase: thiD (BL12_06205).
Step 3: 4-Amino-2-methyl-5-(phosphooxymethyl)pyrimidine => 4-Amino-5-hydroxymethyl-2-methylpyrimidine diphosphate. ATP + 4-Amino-2-methyl-5-(phosphooxymethyl)pyrimidine <=> ADP + 4-Amino-5-hydroxymethyl-2-methylpyrimidine diphosphate (R04509, EC 2.7.4.7). Catalysed by hydroxymethylpyrimidine kinase / phosphomethylpyrimidine kinase / thiamine-phosphate diphosphorylase: thiD.
Step 4: 4-Amino-5-hydroxymethyl-2-methylpyrimidine diphosphate + 4-Methyl-5-(2-phosphooxyethyl)thiazole => Thiamin monophosphate. 4-Amino-5-hydroxymethyl-2-methylpyrimidine diphosphate + 4-Methyl-5-(2-phosphooxyethyl)thiazole <=> Diphosphate + Thiamin monophosphate (R03223, EC 2.5.1.3). Catalysed by hydroxymethylpyrimidine kinase / phosphomethylpyrimidine kinase / thiamine-phosphate diphosphorylase: thiD.

[Further reactions]
  4-Amino-5-hydroxymethyl-2-methylpyrimidine diphosphate + 2-(2-Carboxy-4-methylthiazol-5-yl)ethyl phosphate => Thiamin monophosphate. 4-Amino-5-hydroxymethyl-2-methylpyrimidine diphosphate + 2-(2-Carboxy-4-methylthiazol-5-yl)ethyl phosphate <=> Thiamin monophosphate + Diphosphate + CO2 (R10712, EC 2.5.1.3). Catalysed by hydroxymethylpyrimidine kinase / phosphomethylpyrimidine kinase / thiamine-phosphate diphosphorylase: thiD.
  Thiamine => Thiamin diphosphate. ATP + Thiamine <=> AMP + Thiamin diphosphate (R00619, EC 2.7.6.2). Catalysed by thiamine pyrophosphokinase: BL12_05810.
  Thiamin diphosphate => Thiamin triphosphate. Thiamin diphosphate + ADP <=> Thiamin triphosphate + AMP (R11319, EC 2.7.4.3). Catalysed by adenylate kinase: BL12_02025.
  Thiamine => 4-Amino-5-hydroxymethyl-2-methylpyrimidine + 5-(2-Hydroxyethyl)-4-methylthiazole. Thiamine + H2O <=> 4-Amino-5-hydroxymethyl-2-methylpyrimidine + 5-(2-Hydroxyethyl)-4-methylthiazole + H+ (R02133, EC 3.5.99.2). Catalysed by thiaminase (transcriptional activator TenA): tenA (BL12_03430).
  4-Amino-5-aminomethyl-2-methylpyrimidine => 4-Amino-5-hydroxymethyl-2-methylpyrimidine. 4-Amino-5-aminomethyl-2-methylpyrimidine + H2O <=> 4-Amino-5-hydroxymethyl-2-methylpyrimidine + Ammonia (R09993, EC 3.5.99.2). Catalysed by thiaminase (transcriptional activator TenA): tenA.
  D-Glyceraldehyde 3-phosphate + Pyruvate => 1-Deoxy-D-xylulose 5-phosphate. Pyruvate + D-Glyceraldehyde 3-phosphate <=> 1-Deoxy-D-xylulose 5-phosphate + CO2 (R05636, EC 2.2.1.7). Catalysed by 1-deoxy-D-xylulose-5-phosphate synthase: BL12_02960.

[Modules complete in this genome]
  Thiamine salvage pathway, HMP/HET => TMP (M00899)
